# Cardiolipin Biosynthesis CL(8:0/17:0/23:0/23:0) (SMP0664596)

Organism: Rattus norvegicus
Category: Metabolite Pathway / Metabolic
Propagated by homology from SMP0224086

## Description
Cardiolipin (CL) is an important component of the inner mitochondrial membrane where it constitutes about 20% of the total lipid composition. It is essential for the optimal function of numerous enzymes that are involved in mitochondrial energy metabolism (Wikipedia). Cardiolipin biosynthesis occurs mainly in the mitochondria, but there also exists an alternative synthesis route for CDP-diacylglycerol that takes place in the endoplasmic reticulum. This second route may supplement this pathway. All membrane-localized enzymes are coloured dark green in the image. First, dihydroxyacetone phosphate (or glycerone phosphate) from glycolysis is used by the cytosolic enzyme glycerol-3-phosphate dehydrogenase [NAD(+)] to synthesize sn-glycerol 3-phosphate. Second, the mitochondrial outer membrane enzyme glycerol-3-phosphate acyltransferase esterifies an acyl-group to the sn-1 position of sn-glycerol 3-phosphate to form 1-acyl-sn-glycerol 3-phosphate (lysophosphatidic acid or LPA). Third, the enzyme 1-acyl-sn-glycerol-3-phosphate acyltransferase converts LPA into phosphatidic acid (PA or 1,2-diacyl-sn-glycerol 3-phosphate) by esterifying an acyl-group to the sn-2 position of the glycerol backbone. PA is then transferred to the inner mitochondrial membrane to continue cardiolipin synthesis. Fourth, magnesium-dependent phosphatidate cytidylyltransferase catalyzes the conversion of PA into CDP-diacylglycerol. Fifth, CDP-diacylglycerol--glycerol-3-phosphate 3-phosphatidyltransferase synthesizes phosphatidylglycerophosphate (PGP). Sixth, phosphatidylglycerophosphatase and protein-tyrosine phosphatase dephosphorylates PGP to form phosphatidylglycerol (PG). Last, cardiolipin synthase catalyzes the synthesis of cardiolipin by transferring a phosphatidyl group from a second CDP-diacylglycerol to PG. It requires a divalent metal cation cofactor.

## References
PMID 15057822, PMID 22673903, PMID 15489334, PMID 15632090